Alternate Carbon, Levulinate Metabolism in an organism or community that the file does not name
Subsystem of SRR9222462.asm1 (Gibbons-Lab/2021_microbiome_course_data), a genome-scale metabolic model of an organism or community that the file does not name. It holds 7 reactions and 1 gene.
The model file names no subsystems; reactions are grouped by the subsystem or pathway that their identifiers have in BiGG, VMH, KEGG or MetaCyc, so a group may be only a fragment of its pathway.

1. Levulinate CoA ligase (LEVUACOAL)
   4 Oxopentanoate + ATP + CoA => 4 Oxopentanoyl CoA + AMP + Diphosphate  (cytosol)

2. 4 Oxopentanoyl CoA 4 dehydrogenase (NAD) (4OXPTCOADHx)
   4 Oxopentanoyl CoA + H+ + NADH => 4 Hydroxypentanoyl CoA + NAD+  (cytosol)
   Genes: k141_50_74

3. 4 Hydroxypentanoyl CoA kinase (4HPTNCOAK)
   4 Hydroxypentanoyl CoA + ATP => 4 Phosphooxypentanoyl CoA + ADP + H+  (cytosol)

4. 4 (Phosphooxy pentanoyl CoA mutase (4POPCOAM)
   4 Phosphooxypentanoyl CoA => 3 Pentenoyl CoA + Phosphate  (cytosol)

5. 4 (Phosphooxy pentanoyl CoA mutase (4POPCOAM2)
   3 Pentenoyl CoA <=> 2 Pentenoyl CoA  (cytosol)

6. 4 (Phosphooxy pentanoyl CoA mutase (4POPCOAM3)
   2 Pentenoyl CoA + H2O => 3-Hydroxypentoyl-CoA  (cytosol)

7. 4 Oxopentanoyl CoA 4 dehydrogenase (NADP) (4OXPTCOADHy)
   4 Oxopentanoyl CoA + H+ + NADPH => 4 Hydroxypentanoyl CoA + NADP+  (cytosol)
   Genes: k141_50_74